A KEGG organism pathway
Organism: Neisseria meningitidis alpha14 (cnl strain) (Prokaryotes > Bacteria > Betaproteobacteria > Neisseria)
The steps and any description are KEGG's general ones. This genome's genes are matched to them by orthology.

Reactions:
Succinate semialdehyde => Succinate. Succinate semialdehyde + NAD+ + H2O <=> Succinate + NADH + H+ (R00713, EC 1.2.1.16, 1.2.1.24). Catalysed by succinate-semialdehyde dehydrogenase / glutarate-semialdehyde dehydrogenase: gabD (NMO_1316); succinate-semialdehyde dehydrogenase: NMO_1189.
Succinate semialdehyde => Succinate. Succinate semialdehyde + NADP+ + H2O <=> Succinate + NADPH + H+ (R00714, EC 1.2.1.16, 1.2.1.79). Catalysed by succinate-semialdehyde dehydrogenase / glutarate-semialdehyde dehydrogenase: gabD; succinate-semialdehyde dehydrogenase: NMO_1189.
Succinate <=> Fumarate. Quinone + Succinate <=> Hydroquinone + Fumarate (R02164, EC 1.3.5.1). Catalysed by succinate dehydrogenase flavoprotein subunit: sdhA (NMO_0847); succinate dehydrogenase iron-sulfur subunit: sdhB (NMO_0848); succinate dehydrogenase cytochrome b subunit: sdhC (NMO_0845); succinate dehydrogenase membrane anchor subunit: sdhD (NMO_0846).
Pyruvate => (S)-2-Acetolactate. (S)-2-Acetolactate + CO2 <=> 2 Pyruvate (R00226, EC 2.2.1.6). Catalysed by acetolactate synthase I/II/III large subunit: ilvI (NMO_1388); acetolactate synthase I/III small subunit: ilvH (NMO_1387).
(R)-Acetoin <=> (R,R)-Butane-2,3-diol. (R,R)-Butane-2,3-diol + NAD+ <=> (R)-Acetoin + NADH + H+ (R02946, EC 1.1.1.4). Catalysed by (R,R)-butanediol dehydrogenase / meso-butanediol dehydrogenase / diacetyl reductase: tdh (NMO_0489).
Diacetyl => (R)-Acetoin. (R)-Acetoin + NAD+ <=> Diacetyl + NADH + H+ (R02855, EC 1.1.1.303). Catalysed by (R,R)-butanediol dehydrogenase / meso-butanediol dehydrogenase / diacetyl reductase: tdh.
meso-2,3-Butanediol <=> (S)-Acetoin. meso-2,3-Butanediol + NAD+ <=> (S)-Acetoin + NADH + H+ (R10504, EC 1.1.1.-). Catalysed by (R,R)-butanediol dehydrogenase / meso-butanediol dehydrogenase / diacetyl reductase: tdh.

This pathway is Butanoate metabolism - Neisseria meningitidis alpha14 (cnl strain).
KEGG pathway nmi00650
Class: Metabolism > Carbohydrate metabolism
